Citrate cycle (TCA cycle) - Actinoplanes sp. NBRC 14428
KEGG pathway actr00020
Organism: Actinoplanes sp. NBRC 14428 (Prokaryotes > Bacteria > Actinomycetota > Actinoplanes)
Genes are placed on KEGG's reference pathway by orthology. The organism may not use every step.
Class: Metabolism > Carbohydrate metabolism

The citrate cycle (TCA cycle, Krebs cycle) is an important aerobic pathway for the final steps of the oxidation of carbohydrates and fatty acids. The cycle starts with acetyl-CoA, the activated form of acetate, derived from glycolysis and pyruvate oxidation for carbohydrates and from beta oxidation of fatty acids. The two-carbon acetyl group in acetyl-CoA is transferred to the four-carbon compound of oxaloacetate to form the six-carbon compound of citrate. In a series of reactions two carbons in citrate are oxidized to CO2 and the reaction pathway supplies NADH for use in the oxidative phosphorylation and other metabolic processes. The pathway also supplies important precursor metabolites including 2-oxoglutarate. At the end of the cycle the remaining four-carbon part is transformed back to oxaloacetate. According to the genome sequence data, many organisms seem to lack genes for the full cycle, but contain genes for specific segments.

[Citrate cycle (TCA cycle, Krebs cycle) (module M00009, complete in this genome)]
1) Acetyl-CoA + Oxaloacetate <=> Citrate. Citrate + CoA <=> Acetyl-CoA + H2O + Oxaloacetate (R00351, EC 2.3.3.1). Catalysed by citrate synthase: gltA_2 (Asp14428_78430), Asp14428_20720, Asp14428_20740, gltA_1 (Asp14428_39690), Asp14428_42320.
2) Citrate <=> Isocitrate. Citrate <=> cis-Aconitate + H2O (R01325, EC 4.2.1.3). Catalysed by aconitate hydratase: Asp14428_23620. Then: Isocitrate <=> cis-Aconitate + H2O (R01900, EC 4.2.1.3). Catalysed by aconitate hydratase: Asp14428_23620. Alternatively: Citrate <=> Isocitrate (R01324, EC 4.2.1.3). Catalysed by aconitate hydratase: Asp14428_23620.
3) Isocitrate => 2-Oxoglutarate. Isocitrate + NADP+ <=> Oxalosuccinate + NADPH + H+ (R01899, EC 1.1.1.42). Catalysed by isocitrate dehydrogenase: icd1 (Asp14428_37230). Then: Oxalosuccinate <=> 2-Oxoglutarate + CO2 (R00268, EC 1.1.1.42). Catalysed by isocitrate dehydrogenase: icd1. Alternatively: Isocitrate + NADP+ <=> 2-Oxoglutarate + CO2 + NADPH + H+ (R00267, EC 1.1.1.42). Catalysed by isocitrate dehydrogenase: icd1.
4) 2-Oxoglutarate + Enzyme N6-(lipoyl)lysine => [Dihydrolipoyllysine-residue succinyltransferase] S-succinyldihydrolipoyllysine. 2-Oxoglutarate + Thiamin diphosphate <=> 3-Carboxy-1-hydroxypropyl-ThPP + CO2 (R00621, EC 1.2.4.2). Catalysed by multifunctional 2-oxoglutarate metabolism enzyme: kgd (Asp14428_58520). Then: 3-Carboxy-1-hydroxypropyl-ThPP + Enzyme N6-(lipoyl)lysine <=> [Dihydrolipoyllysine-residue succinyltransferase] S-succinyldihydrolipoyllysine + Thiamin diphosphate (R03316, EC 1.2.4.2). Catalysed by multifunctional 2-oxoglutarate metabolism enzyme: kgd. Alternatively: 2-Oxoglutarate + Enzyme N6-(lipoyl)lysine <=> [Dihydrolipoyllysine-residue succinyltransferase] S-succinyldihydrolipoyllysine + CO2 (R01700, EC 1.2.4.2). Catalysed by multifunctional 2-oxoglutarate metabolism enzyme: kgd.
5) [Dihydrolipoyllysine-residue succinyltransferase] S-succinyldihydrolipoyllysine <=> Succinyl-CoA + Enzyme N6-(dihydrolipoyl)lysine. Succinyl-CoA + Enzyme N6-(dihydrolipoyl)lysine <=> CoA + [Dihydrolipoyllysine-residue succinyltransferase] S-succinyldihydrolipoyllysine (R02570, EC 2.3.1.61). Catalysed by multifunctional 2-oxoglutarate metabolism enzyme: kgd.
6) Enzyme N6-(dihydrolipoyl)lysine <=> Enzyme N6-(lipoyl)lysine. Enzyme N6-(dihydrolipoyl)lysine + NAD+ <=> Enzyme N6-(lipoyl)lysine + NADH + H+ (R07618, EC 1.8.1.4). Catalysed by dihydrolipoyl dehydrogenase: pdhD_1 (Asp14428_26730).
  Alternative to steps 4-5: 2-Oxoglutarate <=> Succinyl-CoA. 2 Reduced ferredoxin + Succinyl-CoA + CO2 + 2 H+ <=> 2 Oxidized ferredoxin + 2-Oxoglutarate + CoA (R01197, EC 1.2.7.11, 1.2.7.3). Catalysed by 2-oxoglutarate/2-oxoacid ferredoxin oxidoreductase subunit alpha: Asp14428_53530; 2-oxoglutarate/2-oxoacid ferredoxin oxidoreductase subunit beta: Asp14428_53520.
7) Succinyl-CoA <=> Succinate. ATP + Succinate + CoA <=> ADP + Orthophosphate + Succinyl-CoA (R00405, EC 6.2.1.5). Catalysed by succinyl-CoA synthetase alpha subunit: Asp14428_37320; succinyl-CoA synthetase beta subunit: sucC1 (Asp14428_37330).
8) Succinate <=> Fumarate. Quinone + Succinate <=> Hydroquinone + Fumarate (R02164, EC 1.3.5.1). Catalysed by succinate dehydrogenase flavoprotein subunit: sdhA_1 (Asp14428_25680), sdhA_2 (Asp14428_56100); succinate dehydrogenase iron-sulfur subunit: sdhB (Asp14428_25690), Asp14428_56090; succinate dehydrogenase cytochrome b subunit: sdhC (Asp14428_25670).
9) Fumarate <=> (S)-Malate. (S)-Malate <=> Fumarate + H2O (R01082, EC 4.2.1.2). Catalysed by fumarate hydratase, class I: Asp14428_51770; fumarate hydratase, class II: fumC (Asp14428_51810).
10) (S)-Malate <=> Oxaloacetate. (S)-Malate + NAD+ <=> Oxaloacetate + NADH + H+ (R00342, EC 1.1.1.37). Catalysed by malate dehydrogenase: mdh (Asp14428_37260).

[Pyruvate oxidation, pyruvate => acetyl-CoA (module M00307, complete in this genome)]
1) Pyruvate + Thiamin diphosphate => 2-(alpha-Hydroxyethyl)thiamine diphosphate. Pyruvate + Thiamin diphosphate <=> 2-(alpha-Hydroxyethyl)thiamine diphosphate + CO2 (R00014, EC 1.2.4.1). Catalysed by pyruvate dehydrogenase E1 component: aceE (Asp14428_27640).
2) 2-(alpha-Hydroxyethyl)thiamine diphosphate + Enzyme N6-(lipoyl)lysine <=> [Dihydrolipoyllysine-residue acetyltransferase] S-acetyldihydrolipoyllysine + Thiamin diphosphate (R03270, EC 1.2.4.1). Catalysed by pyruvate dehydrogenase E1 component: aceE.
3) [Dihydrolipoyllysine-residue acetyltransferase] S-acetyldihydrolipoyllysine <=> Acetyl-CoA + Enzyme N6-(dihydrolipoyl)lysine. Acetyl-CoA + Enzyme N6-(dihydrolipoyl)lysine <=> CoA + [Dihydrolipoyllysine-residue acetyltransferase] S-acetyldihydrolipoyllysine (R02569, EC 2.3.1.12). Catalysed by pyruvate dehydrogenase E2 component (dihydrolipoyllysine-residue acetyltransferase): Asp14428_26740.
  Alternative to steps 1-3: Pyruvate => Acetyl-CoA. Pyruvate + CoA + NAD+ <=> Acetyl-CoA + CO2 + NADH + H+ (R00209, EC 1.2.1.104). Catalysed by pyruvate dehydrogenase E1 component: aceE; dihydrolipoyl dehydrogenase: pdhD_1; pyruvate dehydrogenase E2 component (dihydrolipoyllysine-residue acetyltransferase): Asp14428_26740. Alternatively: 2 Reduced ferredoxin + Acetyl-CoA + CO2 + 2 H+ <=> 2 Oxidized ferredoxin + Pyruvate + CoA (R01196, EC 1.2.7.1, 1.2.7.11). Catalysed by 2-oxoglutarate/2-oxoacid ferredoxin oxidoreductase subunit alpha: Asp14428_53530; 2-oxoglutarate/2-oxoacid ferredoxin oxidoreductase subunit beta: Asp14428_53520; pyruvate-ferredoxin/flavodoxin oxidoreductase: nifJ-1 (Asp14428_08450). Alternatively: Pyruvate + CoA + Oxidized flavodoxin <=> Acetyl-CoA + CO2 + Reduced flavodoxin (R10866, EC 1.2.8.1). Catalysed by pyruvate-ferredoxin/flavodoxin oxidoreductase: nifJ-1.
4) Enzyme N6-(dihydrolipoyl)lysine <=> Enzyme N6-(lipoyl)lysine. Reaction R07618 (pdhD_1), as in step 6 of module M00009.

[Further reactions]
  Oxaloacetate => Phosphoenolpyruvate. GTP + Oxaloacetate <=> GDP + Phosphoenolpyruvate + CO2 (R00431, EC 4.1.1.32). Catalysed by phosphoenolpyruvate carboxykinase (GTP): Asp14428_55210.
  Oxaloacetate => Phosphoenolpyruvate. ITP + Oxaloacetate <=> IDP + Phosphoenolpyruvate + CO2 (R00726, EC 4.1.1.32). Catalysed by phosphoenolpyruvate carboxykinase (GTP): Asp14428_55210.

[Compounds on the reference map, across all species]
Pyruvate; Acetyl-CoA; 2-Oxoglutarate; Oxaloacetate; Succinate; Thiamin diphosphate; Phosphoenolpyruvate; Succinyl-CoA; Fumarate; (S)-Malate; Citrate; Isocitrate; cis-Aconitate; 2-(alpha-Hydroxyethyl)thiamine diphosphate; Oxalosuccinate; 3-Carboxy-1-hydroxypropyl-ThPP; Enzyme N6-(lipoyl)lysine; Enzyme N6-(dihydrolipoyl)lysine; [Dihydrolipoyllysine-residue succinyltransferase] S-succinyldihydrolipoyllysine; [Dihydrolipoyllysine-residue acetyltransferase] S-acetyldihydrolipoyllysine

[Modules complete in this genome]
  Citrate cycle, first carbon oxidation, oxaloacetate => 2-oxoglutarate (M00010)
  Citrate cycle, second carbon oxidation, 2-oxoglutarate => oxaloacetate (M00011)
  Gluconeogenesis, oxaloacetate => fructose-6P (M00003)
  Citrate cycle (TCA cycle, Krebs cycle) (M00009)
  Pyruvate oxidation, pyruvate => acetyl-CoA (M00307)

[Related pathways]
  Glycolysis / Gluconeogenesis; Ascorbate and aldarate metabolism; Fatty acid biosynthesis; Fatty acid degradation; Oxidative phosphorylation; Arginine biosynthesis; Alanine, aspartate and glutamate metabolism; Valine, leucine and isoleucine degradation; Tyrosine metabolism; D-Amino acid metabolism; Glyoxylate and dicarboxylate metabolism
